TRANSPORT, EXTRACELLULAR in an organism or community that the file does not name (part 7 of 7)
Subsystem of reduced_model_S37 (LewisLabUCSD/iCHO3K), a genome-scale metabolic model of an organism or community that the file does not name. It holds 993 reactions and 216 genes.

870. Glucuronidated Compound Transport (DCA-3G) (DCA3Gtr)
   deoxycholic acid-3glucuronide, cda-3g [cytosol] <-> deoxycholic acid-3glucuronide, cda-3g [endoplasmic reticulum]

871. Glucuronidated Compound Transport (HCA-6G) (HCA6Gtr)
   hyocholic acid-6glucuronide, hca-6g [cytosol] <-> hyocholic acid-6glucuronide, hca-6g [endoplasmic reticulum]

872. Glucuronidated Compound Transport (HDCA-6G) (HDCA6Gtr)
   hyodeoxycholic acid-6glucuronide, hdca-6g [cytosol] <-> hyodeoxycholic acid-6glucuronide, hdca-6g [endoplasmic reticulum]

873. Bile salt transport (hyodeoxycholic acid) (M02155tr)
   hyodesoxycholic acid [cytosol] <-> hyodesoxycholic acid [endoplasmic reticulum]

874. Formation of Glycerol-3-Phosphate (GLYC2P3Pc)
   glycerol 2-phosphate <-> glycerol 3-phosphate  (cytosol)

875. HMR 8023 (HMR_8023)
   peptidyl-l-lysine [cytosol] <-> peptidyl-l-lysine [extracellular space]

876. Transport of 7, 10, 13-Hexadecatrienoic Acid into Extracellular Space (HEXDTRte)
   atp c10h12n5o13p3 [cytosol] + h2o [cytosol] + (z,z,z)-7,10,13-hexadecatrienoic acid [cytosol] -> H+ [cytosol] + phosphate [cytosol] + adp c10h12n5o10p2 [cytosol] + (z,z,z)-7,10,13-hexadecatrienoic acid [extracellular space]

877. Transport of Trans-Delta-2-Heptadecanoic Acid, Extracellular (HPDECEte)
   atp c10h12n5o13p3 [cytosol] + h2o [cytosol] + trans-delta-2-heptadecanoic acid [cytosol] -> H+ [cytosol] + phosphate [cytosol] + adp c10h12n5o10p2 [cytosol] + trans-delta-2-heptadecanoic acid [extracellular space]

878. Transport of Trans, Cis, Cis-2, 11, 14-Eicosatrienoic Acid (EIC21114TRte)
   atp c10h12n5o13p3 [cytosol] + h2o [cytosol] + trans,cis,cis-2,11,14-eicosatrienoic acid [cytosol] -> H+ [cytosol] + phosphate [cytosol] + adp c10h12n5o10p2 [cytosol] + trans,cis,cis-2,11,14-eicosatrienoic acid [extracellular space]

879. Ganglioside Ga1 (Asialo Gm1) Endocytosis (GA1tl)
   gibberellin a1(1-) [extracellular space] -> gibberellin a1(1-) [lysosome]

880. 12-Dehydrocholic acid ABC bile acid transporter (12DHCHOLabc)
   atp c10h12n5o13p3 [cytosol] + h2o [cytosol] + 12-dehydrocholic acid; 12-oxodeoxycholic acid; 12oxo-3alpha,7alpha-dihydroxy-5beta-cholan-24-oic acid [cytosol] -> H+ [cytosol] + phosphate [cytosol] + adp c10h12n5o10p2 [cytosol] + 12-dehydrocholic acid; 12-oxodeoxycholic acid; 12oxo-3alpha,7alpha-dihydroxy-5beta-cholan-24-oic acid [extracellular space]
   Genes: Abcc3 or Abcb11 or Abcc2 or Abcc4

881. 12-Dehydrocholic acid transport via sodium cotransport (12DHCHOLt2)
   12-dehydrocholic acid; 12-oxodeoxycholic acid; 12oxo-3alpha,7alpha-dihydroxy-5beta-cholan-24-oic acid [extracellular space] + 2 sodium [extracellular space] -> 12-dehydrocholic acid; 12-oxodeoxycholic acid; 12oxo-3alpha,7alpha-dihydroxy-5beta-cholan-24-oic acid [cytosol] + 2 sodium [cytosol]
   Genes: Slc10a1 or Slc10a2

882. 3-Dehydrochenodeoxycholic acid ABC bile acid transporter (3DHCDCHOLabc)
   atp c10h12n5o13p3 [cytosol] + h2o [cytosol] + 3-dehydrochenodeoxychollyc acid; 7oxo-3alpha-hydroxy-5beta-cholan-24-oic acid [cytosol] -> H+ [cytosol] + phosphate [cytosol] + adp c10h12n5o10p2 [cytosol] + 3-dehydrochenodeoxychollyc acid; 7oxo-3alpha-hydroxy-5beta-cholan-24-oic acid [extracellular space]
   Genes: Abcc3 or Abcb11 or Abcc2 or Abcc4

883. 3-Dehydrochenodeoxycholic acid transport via sodium cotransport (3DHCDCHOLt2)
   2 sodium [extracellular space] + 3-dehydrochenodeoxychollyc acid; 7oxo-3alpha-hydroxy-5beta-cholan-24-oic acid [extracellular space] -> 2 sodium [cytosol] + 3-dehydrochenodeoxychollyc acid; 7oxo-3alpha-hydroxy-5beta-cholan-24-oic acid [cytosol]
   Genes: Slc10a1 or Slc10a2

884. 3-Dehydrocholic acid  ABC bile acid transporter (3DHCHOLabc)
   atp c10h12n5o13p3 [cytosol] + h2o [cytosol] + 3-dehydrocholic acid; 3oxo-7alpha,12alpha-dihydroxy-5beta-cholan-24-oic acid [cytosol] -> H+ [cytosol] + phosphate [cytosol] + adp c10h12n5o10p2 [cytosol] + 3-dehydrocholic acid; 3oxo-7alpha,12alpha-dihydroxy-5beta-cholan-24-oic acid [extracellular space]
   Genes: Abcc3 or Abcb11 or Abcc2 or Abcc4

885. 3-Dehydrocholic acid  transport via sodium cotransport (3DHCHOLt2)
   2 sodium [extracellular space] + 3-dehydrocholic acid; 3oxo-7alpha,12alpha-dihydroxy-5beta-cholan-24-oic acid [extracellular space] -> 2 sodium [cytosol] + 3-dehydrocholic acid; 3oxo-7alpha,12alpha-dihydroxy-5beta-cholan-24-oic acid [cytosol]
   Genes: Slc10a1 or Slc10a2

886. 3-dehydro-deoxycholic acid ABC bile acid transporter (3DHDCAabc)
   atp c10h12n5o13p3 [cytosol] + h2o [cytosol] + 3-dehydro-deoxycholate [cytosol] -> H+ [cytosol] + phosphate [cytosol] + adp c10h12n5o10p2 [cytosol] + 3-dehydro-deoxycholate [extracellular space]
   Genes: Abcc3 or Abcb11 or Abcc2

887. 3-dehydro-deoxycholic acid transport via sodium cotransport (3DHDCAt2)
   2 sodium [extracellular space] + 3-dehydro-deoxycholate [extracellular space] -> 2 sodium [cytosol] + 3-dehydro-deoxycholate [cytosol]
   Genes: Slc10a1 or Slc10a2

888. 3-dehydro-lithocholic acid ABC bile acid transporter (3DHLCAabc)
   atp c10h12n5o13p3 [cytosol] + h2o [cytosol] + 3-dehydro-lithocholate [cytosol] -> H+ [cytosol] + phosphate [cytosol] + adp c10h12n5o10p2 [cytosol] + 3-dehydro-lithocholate [extracellular space]
   Genes: Abcc3 or Abcb11 or Abcc2

889. 3-dehydro-lithocholic acid transport via sodium cotransport (3DHLCAt2)
   2 sodium [extracellular space] + 3-dehydro-lithocholate [extracellular space] -> 2 sodium [cytosol] + 3-dehydro-lithocholate [cytosol]
   Genes: Slc10a1 or Slc10a2

890. 5-formyltetrahydrofolate transport via anion exchange (5FTHFt2)
   5-formyltetrahydrofolate [extracellular space] + hydroxide ion ho [cytosol] <-> 5-formyltetrahydrofolate [cytosol] + hydroxide ion ho [extracellular space]
   Genes: Slc19a1

891. 5-methyltetrahydrofolate transport via anion exchange (5MTHFt2)
   hydroxide ion ho [cytosol] + 5-methyltetrahydrofolate [extracellular space] <-> 5-methyltetrahydrofolate [cytosol] + hydroxide ion ho [extracellular space]
   Genes: Slc19a1

892. folate transport via anion exchange (FOLt2)
   hydroxide ion ho [cytosol] + folate [extracellular space] <-> hydroxide ion ho [extracellular space] + folate [cytosol]
   Genes: Slc19a1

893. Folate Transport by ABCa11 (FOLABCCte)
   atp c10h12n5o13p3 [cytosol] + h2o [cytosol] + folate [cytosol] -> H+ [cytosol] + phosphate [cytosol] + adp c10h12n5o10p2 [cytosol] + folate [extracellular space]
   Genes: Abcc1 or Abcc2 or Abcb4 or Abcc4 or Abcc5 or Abcg2

894. tetrahydrofolate transport via anion exchange (THFt2)
   hydroxide ion ho [cytosol] + 5,6,7,8-tetrahydrofolate [extracellular space] <-> 5,6,7,8-tetrahydrofolate [cytosol] + hydroxide ion ho [extracellular space]
   Genes: Slc19a1

895. Thiamine monophosphate transport in via anion antiport (THMMPt4)
   hydroxide ion ho [cytosol] + thiamin monophosphate [extracellular space] <-> hydroxide ion ho [extracellular space] + thiamin monophosphate [cytosol]
   Genes: Slc19a2 or LOC100757463 or Slc19a1

896. Thiamine triphosphate transport in via anion antiport (THMTPt)
   3 hydroxide ion ho [extracellular space] + thiamin triphosphate c12h16n4o10p3s [cytosol] -> 3 hydroxide ion ho [cytosol] + thiamin triphosphate c12h16n4o10p3s [extracellular space]
   Genes: Slc19a2 or LOC100757463 or Slc19a1

897. 7-Dehydrochenodeoxycholic acid ABC bile acid transporter (7DHCDCHOLabc)
   atp c10h12n5o13p3 [cytosol] + h2o [cytosol] + 7-dehydrochenodeoxycholic acid; 7oxo-3alpha-hydroxy-5beta-cholan-24-oic acid [cytosol] -> H+ [cytosol] + phosphate [cytosol] + adp c10h12n5o10p2 [cytosol] + 7-dehydrochenodeoxycholic acid; 7oxo-3alpha-hydroxy-5beta-cholan-24-oic acid [extracellular space]
   Genes: Abcc3 or Abcb11 or Abcc2 or Abcc4

898. 7-Dehydrochenodeoxycholic acid transport via sodium cotransport (7DHCDCHOLt2)
   2 sodium [extracellular space] + 7-dehydrochenodeoxycholic acid; 7oxo-3alpha-hydroxy-5beta-cholan-24-oic acid [extracellular space] -> 2 sodium [cytosol] + 7-dehydrochenodeoxycholic acid; 7oxo-3alpha-hydroxy-5beta-cholan-24-oic acid [cytosol]
   Genes: Slc10a1 or Slc10a2

899. 7-Dehydrocholic acid ABC bile acid transporter (7DHCHOLabc)
   atp c10h12n5o13p3 [cytosol] + h2o [cytosol] + 7-dehydrocholic acid; 7-oxodeoxycholic acid; 7oxo-3alpha,12alpha-dihydroxy-5beta-cholan-24-oic acid [cytosol] -> H+ [cytosol] + phosphate [cytosol] + adp c10h12n5o10p2 [cytosol] + 7-dehydrocholic acid; 7-oxodeoxycholic acid; 7oxo-3alpha,12alpha-dihydroxy-5beta-cholan-24-oic acid [extracellular space]
   Genes: Abcc3 or Abcb11 or Abcc2 or Abcc4

900. 7-Dehydrocholic acid transport via sodium cotransport (7DHCHOLt2)
   2 sodium [extracellular space] + 7-dehydrocholic acid; 7-oxodeoxycholic acid; 7oxo-3alpha,12alpha-dihydroxy-5beta-cholan-24-oic acid [extracellular space] -> 2 sodium [cytosol] + 7-dehydrocholic acid; 7-oxodeoxycholic acid; 7oxo-3alpha,12alpha-dihydroxy-5beta-cholan-24-oic acid [cytosol]
   Genes: Slc10a1 or Slc10a2

901. Transport by Atb Binding Cassette Transporter ABCc2 into Extracellular Space (C05770te)
   atp c10h12n5o13p3 [cytosol] + h2o [cytosol] + coproporphyrin iii [cytosol] -> H+ [cytosol] + phosphate [cytosol] + adp c10h12n5o10p2 [cytosol] + coproporphyrin iii [extracellular space]
   Genes: Abcc2 or Abcb6

902. Transport by OATP1B Carriers into Extracellular Space (C05770te4)
   bicarbonate [cytosol] + coproporphyrin iii [extracellular space] -> bicarbonate [extracellular space] + coproporphyrin iii [cytosol]
   Genes: Slco1b3 or Slco1b3 or Slco2b1

903. Coprostanol ABC bile acid transporter (COPROSTabc)
   atp c10h12n5o13p3 [cytosol] + h2o [cytosol] + coprostanol [cytosol] -> H+ [cytosol] + phosphate [cytosol] + adp c10h12n5o10p2 [cytosol] + coprostanol [extracellular space]
   Genes: Abcc3 or Abcb11 or Abcc2 or Abcc4

904. Coprostanol transport via sodium cotransport (COPROSTt2)
   2 sodium [extracellular space] + coprostanol [extracellular space] -> 2 sodium [cytosol] + coprostanol [cytosol]
   Genes: Slc10a1 or Slc10a2

905. Creatine transport (sodium symport) (2:1) (CREATt4_2_r)
   2 sodium [extracellular space] + creatine cytosol [extracellular space] <-> creatine cytosol [cytosol] + 2 sodium [cytosol]
   Genes: Slc6a8

906. Neurotransmitter:Sodium Symporter (NSS) TCDB:2.A.22.3.4 (r0942)
   creatine cytosol [cytosol] <-> creatine cytosol [extracellular space]
   Genes: Slc6a8

907. Copper transport (uniport) (CU22t)
   copper [extracellular space] -> copper [cytosol]
   Genes: Slc31a2 or Slc31a1

908. Copper ATPase, golgi (CUATPase)
   atp c10h12n5o13p3 [cytosol] + h2o [cytosol] + copper [cytosol] -> phosphate [cytosol] + H+ [extracellular space] + adp c10h12n5o10p2 [cytosol] + copper [extracellular space]
   Genes: Atp7a or Atp7b

909. L-cystine/L-glutamate exchanger (CYSTGLUex)
   l-glutamate(1-) [cytosol] + l-cystine [extracellular space] <-> l-cystine [cytosol] + l-glutamate(1-) [extracellular space]
   Genes: Slc7a11 and Slc3a2

910. Glutamate extracellular major facillitator (r1144)
   l-glutamate(1-) [extracellular space] + sodium [extracellular space] -> l-glutamate(1-) [cytosol] + sodium [cytosol]
   Genes: Slc38a6

911. Dopa Transport by Ent4 (DOPAENT4tc)
   H+ [extracellular space] + dopaminium(1+) [extracellular space] <-> H+ [cytosol] + dopaminium(1+) [cytosol]
   Genes: Slc29a3 or Slc29a4

912. Dopamine secretion via secretory vesicle (ATP driven) (DOPAVESSEC)
   2 atp c10h12n5o13p3 [cytosol] + 2 h2o [cytosol] + 3 dopaminium(1+) [cytosol] -> 2 H+ [cytosol] + 2 phosphate [cytosol] + 2 adp c10h12n5o10p2 [cytosol] + 3 dopaminium(1+) [extracellular space]
   Genes: Slc18a1 or Slc18a2

913. fatty acid transport via diffusion (EICOSTETt)
   eicosatetranoic acid [extracellular space] <-> eicosatetranoic acid [cytosol]
   Genes: Slc27a1 or Slc27a2 or Slc27a3 or Slc27a4 or Slc27a5 or Slc27a6

914. HMR 0359 (HMR_0359)
   atp c10h12n5o13p3 [cytosol] + h2o [cytosol] + eicosatetranoic acid [cytosol] -> H+ [cytosol] + phosphate [cytosol] + adp c10h12n5o10p2 [cytosol] + eicosatetranoic acid [extracellular space]
   Genes: Abca1

915. fatty acid transport via diffusion (ELAIDt)
   elaidic acid [extracellular space] <-> elaidic acid [cytosol]
   Genes: Slc27a1 or Slc27a2 or Slc27a3 or Slc27a4 or Slc27a5 or Slc27a6

916. ATP-binding Cassette (ABC) TCDB:3.A.1.211.1 (r1519)
   atp c10h12n5o13p3 [cytosol] + h2o [cytosol] + elaidic acid [cytosol] -> H+ [cytosol] + phosphate [cytosol] + adp c10h12n5o10p2 [cytosol] + elaidic acid [extracellular space]
   Genes: Abca1

917. fatty acid electroneutral transport (FATP9t)
   sodium [cytosol] + nervonic acid [cytosol] <-> sodium [extracellular space] + nervonic acid [extracellular space]
   Genes: Slc27a3 or Slc27a4 or Slc27a1 or Slc27a2 or Slc27a5 or Slc27a6

918. Transport of 15-Tetracosenoate, Diffusion (NRVNCABCt)
   atp c10h12n5o13p3 [cytosol] + h2o [cytosol] + nervonic acid [extracellular space] -> H+ [cytosol] + phosphate [cytosol] + adp c10h12n5o10p2 [cytosol] + nervonic acid [cytosol]
   Genes: Slc27a1 or Slc27a2 or Slc27a3 or Slc27a4 or Slc27a5 or Slc27a6

919. ABC bile acid transporter (GCHOLAt3)
   atp c10h12n5o13p3 [cytosol] + h2o [cytosol] + glycocholate [cytosol] -> H+ [cytosol] + phosphate [cytosol] + adp c10h12n5o10p2 [cytosol] + glycocholate [extracellular space]
   Genes: Abcc3 or Abcb11

920. Glycoside-Pentoside-Hexuronide (Gph):Cation Symporter Tcdb:2.A.28.1.1 (r1163)
   sodium [extracellular space] + glycocholate [extracellular space] -> sodium [cytosol] + glycocholate [cytosol]
   Genes: Slc10a1

921. Transport of Bile Acid, Sulfochenodeoxycholate, Active Transport (HC02220te)
   atp c10h12n5o13p3 [cytosol] + h2o [cytosol] + sulfochenodeoxycholate [cytosol] -> H+ [cytosol] + phosphate [cytosol] + adp c10h12n5o10p2 [cytosol] + sulfochenodeoxycholate [extracellular space]
   Genes: Abcc3 or Abcc4 or Abcc2 or Abcg2

922. Glycoside-Pentoside-Hexuronide (GPH):Cation Symporter TCDB:2.A.28.1.1 (r1503)
   2 sodium [extracellular space] + sulfochenodeoxycholate [extracellular space] -> 2 sodium [cytosol] + sulfochenodeoxycholate [cytosol]
   Genes: Slc10a1

923. HMR 0191 (HMR_0191)
   tridecanoic acid [extracellular space] <-> tridecanoic acid [cytosol]
   Genes: Slc27a6 or Fabp3 or Slc27a1 or Cd36 or Slc27a3 or LOC100754451 or Fabp1 or Fabp7 or Fabp5 or Slc27a4 or Fabp6 or Fabp4 or Fabp12 or Fabp9

924. HMR 0194 (HMR_0194)
   atp c10h12n5o13p3 [cytosol] + h2o [cytosol] + tridecanoic acid [cytosol] -> H+ [cytosol] + phosphate [cytosol] + adp c10h12n5o10p2 [cytosol] + tridecanoic acid [extracellular space]
   Genes: Abca1

925. HMR 0203 (HMR_0203)
   7z-tetradecenoic acid [extracellular space] <-> 7z-tetradecenoic acid [cytosol]
   Genes: Slc27a6 or Fabp3 or Slc27a1 or Cd36 or Slc27a3 or LOC100754451 or Fabp1 or Fabp7 or Fabp5 or Slc27a4 or Fabp6 or Fabp4 or Fabp12 or Fabp9

926. HMR 0207 (HMR_0207)
   atp c10h12n5o13p3 [cytosol] + h2o [cytosol] + 7z-tetradecenoic acid [cytosol] -> H+ [cytosol] + phosphate [cytosol] + adp c10h12n5o10p2 [cytosol] + 7z-tetradecenoic acid [extracellular space]
   Genes: Abca1

927. HMR 0208 (HMR_0208)
   5z-tetradecenoic acid [extracellular space] <-> 5z-tetradecenoic acid [cytosol]
   Genes: Slc27a6 or Fabp3 or Slc27a1 or Cd36 or Slc27a3 or LOC100754451 or Fabp1 or Fabp7 or Fabp5 or Slc27a4 or Fabp6 or Fabp4 or Fabp12 or Fabp9

928. HMR 0211 (HMR_0211)
   atp c10h12n5o13p3 [cytosol] + h2o [cytosol] + 5z-tetradecenoic acid [cytosol] -> H+ [cytosol] + phosphate [cytosol] + adp c10h12n5o10p2 [cytosol] + 5z-tetradecenoic acid [extracellular space]
   Genes: Abca1

929. HMR 0232 (HMR_0232)
   7z-hexadecenoic acid [extracellular space] <-> 7z-hexadecenoic acid [cytosol]
   Genes: Slc27a6 or Fabp3 or Slc27a1 or Cd36 or Slc27a3 or LOC100754451 or Fabp1 or Fabp7 or Fabp5 or Slc27a4 or Fabp6 or Fabp4 or Fabp12 or Fabp9

930. HMR 0235 (HMR_0235)
   atp c10h12n5o13p3 [cytosol] + h2o [cytosol] + 7z-hexadecenoic acid [cytosol] -> H+ [cytosol] + phosphate [cytosol] + adp c10h12n5o10p2 [cytosol] + 7z-hexadecenoic acid [extracellular space]
   Genes: Abca1

931. HMR 0240 (HMR_0240)
   10z-heptadecenoic acid [extracellular space] <-> 10z-heptadecenoic acid [cytosol]
   Genes: Slc27a6 or Fabp3 or Slc27a1 or Cd36 or Slc27a3 or LOC100754451 or Fabp1 or Fabp7 or Fabp5 or Slc27a4 or Fabp6 or Fabp4 or Fabp12 or Fabp9

932. HMR 0243 (HMR_0243)
   atp c10h12n5o13p3 [cytosol] + h2o [cytosol] + 10z-heptadecenoic acid [cytosol] -> H+ [cytosol] + phosphate [cytosol] + adp c10h12n5o10p2 [cytosol] + 10z-heptadecenoic acid [extracellular space]
   Genes: Abca1

933. HMR 0244 (HMR_0244)
   9z-heptadecenoic acid [extracellular space] <-> 9z-heptadecenoic acid [cytosol]
   Genes: Slc27a6 or Fabp3 or Slc27a1 or Cd36 or Slc27a3 or LOC100754451 or Fabp1 or Fabp7 or Fabp5 or Slc27a4 or Fabp6 or Fabp4 or Fabp12 or Fabp9

934. HMR 0247 (HMR_0247)
   atp c10h12n5o13p3 [cytosol] + h2o [cytosol] + 9z-heptadecenoic acid [cytosol] -> H+ [cytosol] + phosphate [cytosol] + adp c10h12n5o10p2 [cytosol] + 9z-heptadecenoic acid [extracellular space]
   Genes: Abca1

935. HMR 0254 (HMR_0254)
   13z-octadecenoic acid [extracellular space] <-> 13z-octadecenoic acid [cytosol]
   Genes: Slc27a6 or Fabp3 or Slc27a1 or Cd36 or Slc27a3 or LOC100754451 or Fabp1 or Fabp7 or Fabp5 or Slc27a4 or Fabp6 or Fabp4 or Fabp12 or Fabp9

936. HMR 0257 (HMR_0257)
   atp c10h12n5o13p3 [cytosol] + h2o [cytosol] + 13z-octadecenoic acid [cytosol] -> H+ [cytosol] + phosphate [cytosol] + adp c10h12n5o10p2 [cytosol] + 13z-octadecenoic acid [extracellular space]
   Genes: Abca1

937. HMR 0270 (HMR_0270)
   7z-octadecenoic acid [extracellular space] <-> 7z-octadecenoic acid [cytosol]
   Genes: Slc27a6 or Fabp3 or Slc27a1 or Cd36 or Slc27a3 or LOC100754451 or Fabp1 or Fabp7 or Fabp5 or Slc27a4 or Fabp6 or Fabp4 or Fabp12 or Fabp9

938. HMR 0273 (HMR_0273)
   atp c10h12n5o13p3 [cytosol] + h2o [cytosol] + 7z-octadecenoic acid [cytosol] -> H+ [cytosol] + phosphate [cytosol] + adp c10h12n5o10p2 [cytosol] + 7z-octadecenoic acid [extracellular space]
   Genes: Abca1

939. HMR 0278 (HMR_0278)
   nonadecanoic acid [extracellular space] <-> nonadecanoic acid [cytosol]
   Genes: Slc27a6 or Fabp3 or Slc27a1 or Cd36 or Slc27a3 or LOC100754451 or Fabp1 or Fabp7 or Fabp5 or Slc27a4 or Fabp6 or Fabp4 or Fabp12 or Fabp9

940. HMR 0281 (HMR_0281)
   atp c10h12n5o13p3 [cytosol] + h2o [cytosol] + nonadecanoic acid [cytosol] -> H+ [cytosol] + phosphate [cytosol] + adp c10h12n5o10p2 [cytosol] + nonadecanoic acid [extracellular space]
   Genes: Abca1

941. HMR 0288 (HMR_0288)
   13z-eicosenoic acid [extracellular space] <-> 13z-eicosenoic acid [cytosol]
   Genes: Slc27a6 or Fabp3 or Slc27a1 or Cd36 or Slc27a3 or LOC100754451 or Fabp1 or Fabp7 or Fabp5 or Slc27a4 or Fabp6 or Fabp4 or Fabp12 or Fabp9

942. HMR 0291 (HMR_0291)
   atp c10h12n5o13p3 [cytosol] + h2o [cytosol] + 13z-eicosenoic acid [cytosol] -> H+ [cytosol] + phosphate [cytosol] + adp c10h12n5o10p2 [cytosol] + 13z-eicosenoic acid [extracellular space]
   Genes: Abca1

943. HMR 0296 (HMR_0296)
   9z-eicosenoic acid [extracellular space] <-> 9z-eicosenoic acid [cytosol]
   Genes: Slc27a6 or Fabp3 or Slc27a1 or Cd36 or Slc27a3 or LOC100754451 or Fabp1 or Fabp7 or Fabp5 or Slc27a4 or Fabp6 or Fabp4 or Fabp12 or Fabp9

944. HMR 0299 (HMR_0299)
   atp c10h12n5o13p3 [cytosol] + h2o [cytosol] + 9z-eicosenoic acid [cytosol] -> H+ [cytosol] + phosphate [cytosol] + adp c10h12n5o10p2 [cytosol] + 9z-eicosenoic acid [extracellular space]
   Genes: Abca1

945. HMR 0300 (HMR_0300)
   8z,11z-eicosadienoic acid [extracellular space] <-> 8z,11z-eicosadienoic acid [cytosol]
   Genes: Slc27a6 or Fabp3 or Slc27a1 or Cd36 or Slc27a3 or LOC100754451 or Fabp1 or Fabp7 or Fabp5 or Slc27a4 or Fabp6 or Fabp4 or Fabp12 or Fabp9

946. HMR 0303 (HMR_0303)
   atp c10h12n5o13p3 [cytosol] + h2o [cytosol] + 8z,11z-eicosadienoic acid [cytosol] -> H+ [cytosol] + phosphate [cytosol] + adp c10h12n5o10p2 [cytosol] + 8z,11z-eicosadienoic acid [extracellular space]
   Genes: Abca1

947. HMR 0304 (HMR_0304)
   5z,8z,11z-eicosatrienoic acid [extracellular space] <-> 5z,8z,11z-eicosatrienoic acid [cytosol]
   Genes: Slc27a6 or Fabp3 or Slc27a1 or Cd36 or Slc27a3 or LOC100754451 or Fabp1 or Fabp7 or Fabp5 or Slc27a4 or Fabp6 or Fabp4 or Fabp12 or Fabp9

948. HMR 0307 (HMR_0307)
   atp c10h12n5o13p3 [cytosol] + h2o [cytosol] + 5z,8z,11z-eicosatrienoic acid [cytosol] -> H+ [cytosol] + phosphate [cytosol] + adp c10h12n5o10p2 [cytosol] + 5z,8z,11z-eicosatrienoic acid [extracellular space]
   Genes: Abca1

949. HMR 0308 (HMR_0308)
   heneicosanoic acid [extracellular space] <-> heneicosanoic acid [cytosol]
   Genes: Slc27a6 or Fabp3 or Slc27a1 or Cd36 or Slc27a3 or LOC100754451 or Fabp1 or Fabp7 or Fabp5 or Slc27a4 or Fabp6 or Fabp4 or Fabp12 or Fabp9

950. HMR 0311 (HMR_0311)
   atp c10h12n5o13p3 [cytosol] + h2o [cytosol] + heneicosanoic acid [cytosol] -> H+ [cytosol] + phosphate [cytosol] + adp c10h12n5o10p2 [cytosol] + heneicosanoic acid [extracellular space]
   Genes: Abca1

951. HMR 0322 (HMR_0322)
   11z-docosenoic acid [extracellular space] <-> 11z-docosenoic acid [cytosol]
   Genes: Slc27a6 or Fabp3 or Slc27a1 or Cd36 or Slc27a3 or LOC100754451 or Fabp1 or Fabp7 or Fabp5 or Slc27a4 or Fabp6 or Fabp4 or Fabp12 or Fabp9

952. HMR 0325 (HMR_0325)
   atp c10h12n5o13p3 [cytosol] + h2o [cytosol] + 11z-docosenoic acid [cytosol] -> H+ [cytosol] + phosphate [cytosol] + adp c10h12n5o10p2 [cytosol] + 11z-docosenoic acid [extracellular space]
   Genes: Abca1

953. HMR 0326 (HMR_0326)
   tricosanoic acid [extracellular space] <-> tricosanoic acid [cytosol]
   Genes: Slc27a6 or Fabp3 or Slc27a1 or Cd36 or Slc27a3 or LOC100754451 or Fabp1 or Fabp7 or Fabp5 or Slc27a4 or Fabp6 or Fabp4 or Fabp12 or Fabp9

954. HMR 0329 (HMR_0329)
   atp c10h12n5o13p3 [cytosol] + h2o [cytosol] + tricosanoic acid [cytosol] -> H+ [cytosol] + phosphate [cytosol] + adp c10h12n5o10p2 [cytosol] + tricosanoic acid [extracellular space]
   Genes: Abca1

955. HMR 0344 (HMR_0344)
   17z-hexacosenoic acid [extracellular space] <-> 17z-hexacosenoic acid [cytosol]
   Genes: Slc27a6 or Fabp3 or Slc27a1 or Cd36 or Slc27a3 or LOC100754451 or Fabp1 or Fabp7 or Fabp5 or Slc27a4 or Fabp6 or Fabp4 or Fabp12 or Fabp9

956. HMR 0347 (HMR_0347)
   atp c10h12n5o13p3 [cytosol] + h2o [cytosol] + 17z-hexacosenoic acid [cytosol] -> H+ [cytosol] + phosphate [cytosol] + adp c10h12n5o10p2 [cytosol] + 17z-hexacosenoic acid [extracellular space]
   Genes: Abca1

957. HMR 0380 (HMR_0380)
   11z,14z,17z-eicosatrienoic acid [extracellular space] <-> 11z,14z,17z-eicosatrienoic acid [cytosol]
   Genes: Slc27a6 or Fabp3 or Slc27a1 or Cd36 or Slc27a3 or LOC100754451 or Fabp1 or Fabp7 or Fabp5 or Slc27a4 or Fabp6 or Fabp4 or Fabp12 or Fabp9

958. HMR 0383 (HMR_0383)
   atp c10h12n5o13p3 [cytosol] + h2o [cytosol] + 11z,14z,17z-eicosatrienoic acid [cytosol] -> H+ [cytosol] + phosphate [cytosol] + adp c10h12n5o10p2 [cytosol] + 11z,14z,17z-eicosatrienoic acid [extracellular space]
   Genes: Abca1

959. HMR 0384 (HMR_0384)
   13z,16z,19z-docosatrienoic acid [extracellular space] <-> 13z,16z,19z-docosatrienoic acid [cytosol]
   Genes: Slc27a6 or Fabp3 or Slc27a1 or Cd36 or Slc27a3 or LOC100754451 or Fabp1 or Fabp7 or Fabp5 or Slc27a4 or Fabp6 or Fabp4 or Fabp12 or Fabp9

960. HMR 0387 (HMR_0387)
   atp c10h12n5o13p3 [cytosol] + h2o [cytosol] + 13z,16z,19z-docosatrienoic acid [cytosol] -> H+ [cytosol] + phosphate [cytosol] + adp c10h12n5o10p2 [cytosol] + 13z,16z,19z-docosatrienoic acid [extracellular space]
   Genes: Abca1

961. HMR 0388 (HMR_0388)
   10z,13z,16z,19z-docosatetraenoic acid [extracellular space] <-> 10z,13z,16z,19z-docosatetraenoic acid [cytosol]
   Genes: Slc27a6 or Fabp3 or Slc27a1 or Cd36 or Slc27a3 or LOC100754451 or Fabp1 or Fabp7 or Fabp5 or Slc27a4 or Fabp6 or Fabp4 or Fabp12 or Fabp9

962. HMR 0391 (HMR_0391)
   atp c10h12n5o13p3 [cytosol] + h2o [cytosol] + 10z,13z,16z,19z-docosatetraenoic acid [cytosol] -> H+ [cytosol] + phosphate [cytosol] + adp c10h12n5o10p2 [cytosol] + 10z,13z,16z,19z-docosatetraenoic acid [extracellular space]
   Genes: Abca1

963. HMR 0392 (HMR_0392)
   12z,15z,18z,21z-tetracosatetraenoic acid [extracellular space] <-> 12z,15z,18z,21z-tetracosatetraenoic acid [cytosol]
   Genes: Slc27a6 or Fabp3 or Slc27a1 or Cd36 or Slc27a3 or LOC100754451 or Fabp1 or Fabp7 or Fabp5 or Slc27a4 or Fabp6 or Fabp4 or Fabp12 or Fabp9

964. HMR 0395 (HMR_0395)
   atp c10h12n5o13p3 [cytosol] + h2o [cytosol] + 12z,15z,18z,21z-tetracosatetraenoic acid [cytosol] -> H+ [cytosol] + phosphate [cytosol] + adp c10h12n5o10p2 [cytosol] + 12z,15z,18z,21z-tetracosatetraenoic acid [extracellular space]
   Genes: Abca1

965. HMR 0428 (HMR_0428)
   11z,14z-eicosadienoic acid [extracellular space] <-> 11z,14z-eicosadienoic acid [cytosol]
   Genes: Slc27a6 or Fabp3 or Slc27a1 or Cd36 or Slc27a3 or LOC100754451 or Fabp1 or Fabp7 or Fabp5 or Slc27a4 or Fabp6 or Fabp4 or Fabp12 or Fabp9

966. HMR 0431 (HMR_0431)
   atp c10h12n5o13p3 [cytosol] + h2o [cytosol] + 11z,14z-eicosadienoic acid [cytosol] -> H+ [cytosol] + phosphate [cytosol] + adp c10h12n5o10p2 [cytosol] + 11z,14z-eicosadienoic acid [extracellular space]
   Genes: Abca1

967. HMR 0432 (HMR_0432)
   13z,16z-docosadienoic acid [extracellular space] <-> 13z,16z-docosadienoic acid [cytosol]
   Genes: Slc27a6 or Fabp3 or Slc27a1 or Cd36 or Slc27a3 or LOC100754451 or Fabp1 or Fabp7 or Fabp5 or Slc27a4 or Fabp6 or Fabp4 or Fabp12 or Fabp9

968. HMR 0435 (HMR_0435)
   atp c10h12n5o13p3 [cytosol] + h2o [cytosol] + 13z,16z-docosadienoic acid [cytosol] -> H+ [cytosol] + phosphate [cytosol] + adp c10h12n5o10p2 [cytosol] + 13z,16z-docosadienoic acid [extracellular space]
   Genes: Abca1

969. HMR 0436 (HMR_0436)
   10z,13z,16z-docosatriynoic acid [extracellular space] <-> 10z,13z,16z-docosatriynoic acid [cytosol]
   Genes: Slc27a6 or Fabp3 or Slc27a1 or Cd36 or Slc27a3 or LOC100754451 or Fabp1 or Fabp7 or Fabp5 or Slc27a4 or Fabp6 or Fabp4 or Fabp12 or Fabp9

970. HMR 0439 (HMR_0439)
   atp c10h12n5o13p3 [cytosol] + h2o [cytosol] + 10z,13z,16z-docosatriynoic acid [cytosol] -> H+ [cytosol] + phosphate [cytosol] + adp c10h12n5o10p2 [cytosol] + 10z,13z,16z-docosatriynoic acid [extracellular space]
   Genes: Abca1

971. hyocholic acid ABC bile acid transporter (HYOCHOLabc)
   atp c10h12n5o13p3 [cytosol] + h2o [cytosol] + hyocholic acid; gamma-muricholate [cytosol] -> H+ [cytosol] + phosphate [cytosol] + adp c10h12n5o10p2 [cytosol] + hyocholic acid; gamma-muricholate [extracellular space]
   Genes: Abcc3 or Abcb11 or Abcc3 or Abcc3 or Abcc2

972. hyocholic acid transport via sodium cotransport (HYOCHOLt2)
   2 sodium [extracellular space] + hyocholic acid; gamma-muricholate [extracellular space] -> 2 sodium [cytosol] + hyocholic acid; gamma-muricholate [cytosol]
   Genes: Slc10a1 or Slc10a2

973. Bile salt transport (hyocholic acid) (HYOCHOLtr)
   hyocholic acid; gamma-muricholate [cytosol] <-> hyocholic acid; gamma-muricholate [endoplasmic reticulum]

974. Isochenodeoxycholic acid ABC bile acid transporter (ICDCHOLabc)
   atp c10h12n5o13p3 [cytosol] + h2o [cytosol] + isochenodeoxycholic acid; 3beta,7alpha-dihydroxy-5beta-cholanic acid [cytosol] -> H+ [cytosol] + phosphate [cytosol] + adp c10h12n5o10p2 [cytosol] + isochenodeoxycholic acid; 3beta,7alpha-dihydroxy-5beta-cholanic acid [extracellular space]
   Genes: Abcc3 or Abcb11 or Abcc2 or Abcc4

975. Isochenodeoxycholic acid transport via sodium cotransport (ICDCHOLt2)
   2 sodium [extracellular space] + isochenodeoxycholic acid; 3beta,7alpha-dihydroxy-5beta-cholanic acid [extracellular space] -> 2 sodium [cytosol] + isochenodeoxycholic acid; 3beta,7alpha-dihydroxy-5beta-cholanic acid [cytosol]
   Genes: Slc10a1 or Slc10a2

976. Isocholic acid ABC bile acid transporter (ISOCHOLabc)
   atp c10h12n5o13p3 [cytosol] + h2o [cytosol] + isochenodeoxycholic acid; 3beta,7alpha,12alpha-trihydroxy-5beta-cholanic acid [cytosol] -> H+ [cytosol] + phosphate [cytosol] + adp c10h12n5o10p2 [cytosol] + isochenodeoxycholic acid; 3beta,7alpha,12alpha-trihydroxy-5beta-cholanic acid [extracellular space]
   Genes: Abcc3 or Abcb11 or Abcc2 or Abcc4

977. Isocholic acid transport via sodium cotransport (ISOCHOLt2)
   2 sodium [extracellular space] + isochenodeoxycholic acid; 3beta,7alpha,12alpha-trihydroxy-5beta-cholanic acid [extracellular space] -> 2 sodium [cytosol] + isochenodeoxycholic acid; 3beta,7alpha,12alpha-trihydroxy-5beta-cholanic acid [cytosol]
   Genes: Slc10a1 or Slc10a2

978. Mg influx via ion channel (MG2t)
   magnesium [extracellular space] -> magnesium [cytosol]
   Genes: Trpm6 or Trpm7

979. magnesium efflux, sodium dependent (MG2t4e)
   sodium [extracellular space] + magnesium [cytosol] -> sodium [cytosol] + magnesium [extracellular space]
   Genes: Slc41a1

980. Transport by ABCa11 into Extracellular Space (MLTHFte1)
   atp c10h12n5o13p3 [cytosol] + h2o [cytosol] + 5,10-methylenetetrahydrofolate [cytosol] -> H+ [cytosol] + phosphate [cytosol] + adp c10h12n5o10p2 [cytosol] + 5,10-methylenetetrahydrofolate [extracellular space]
   Genes: Abcc1 or Abcc2 or Abcc5 or Abcg2

981. Transport by Folr into Extracellular Space (MLTHFte3)
   5,10-methylenetetrahydrofolate [extracellular space] -> 5,10-methylenetetrahydrofolate [cytosol]
   Genes: Folr1

982. Release of Heme into the Blood (PHEMEe)
   protoheme c34h30fen4o4 [cytosol] -> protoheme c34h30fen4o4 [extracellular space]
   Genes: Slc46a1 or Flvcr1

983. heme transport (PHEMEt)
   protoheme c34h30fen4o4 [extracellular space] <-> protoheme c34h30fen4o4 [cytosol]
   Genes: Slc46a1 or Lrp1 or Slc48a1 or Flvcr1

984. phosphatidylserine flippase (PSFLIP)
   atp c10h12n5o13p3 [cytosol] + h2o [cytosol] + phosphatidylserine [extracellular space] -> H+ [cytosol] + phosphate [cytosol] + adp c10h12n5o10p2 [cytosol] + phosphatidylserine [cytosol]
   Genes: Atp8a1 or Atp10a

985. Phosphatidylserine Transport by ABCa1 (PSHSABCtc)
   atp c10h12n5o13p3 [cytosol] + h2o [cytosol] + phosphatidylserine [cytosol] -> H+ [cytosol] + phosphate [cytosol] + adp c10h12n5o10p2 [cytosol] + phosphatidylserine [extracellular space]
   Genes: Abca1

986. Extracellular Transport of Sphingomyeline, Active Transport (SPHMYLN_HsATPte)
   atp c10h12n5o13p3 [cytosol] + h2o [cytosol] + sphingomyelin betaine [cytosol] -> H+ [cytosol] + phosphate [cytosol] + adp c10h12n5o10p2 [cytosol] + sphingomyelin betaine [extracellular space]
   Genes: Abcb1 or Abcc1

987. SameRxns124
   sphingomyelin betaine [extracellular space] <-> sphingomyelin betaine [cytosol]

988. taurohyocholic acid ABC bile acid transporter (THYOCHOLabc)
   atp c10h12n5o13p3 [cytosol] + h2o [cytosol] + taurohyocholic acid; n-(3alpha,6alpha,7alpha-trihydroxy-5beta-cholan-24-oyl)taurine [cytosol] -> H+ [cytosol] + phosphate [cytosol] + adp c10h12n5o10p2 [cytosol] + taurohyocholic acid; n-(3alpha,6alpha,7alpha-trihydroxy-5beta-cholan-24-oyl)taurine [extracellular space]
   Genes: Abcc3 or Abcb11 or Abcc3 or Abcc3 or Abcc2

989. taurohyocholic acid transport via sodium cotransport (THYOCHOLt2)
   2 sodium [extracellular space] + taurohyocholic acid; n-(3alpha,6alpha,7alpha-trihydroxy-5beta-cholan-24-oyl)taurine [extracellular space] -> 2 sodium [cytosol] + taurohyocholic acid; n-(3alpha,6alpha,7alpha-trihydroxy-5beta-cholan-24-oyl)taurine [cytosol]
   Genes: Slc10a1 or Slc10a2

990. Ursocholic acid ABC bile acid transporter (UCHOLabc)
   atp c10h12n5o13p3 [cytosol] + h2o [cytosol] + ursocholic acid; 3alpha,7beta,12alpha-trihydroxy-5beta-cholan-24-oic acid; 3alpha,7beta,12alpha-trihydroxy-5beta-cholanic acid; 7beta-hydroxyisocholic acid; 7-epicholic acid [cytosol] -> H+ [cytosol] + phosphate [cytosol] + adp c10h12n5o10p2 [cytosol] + ursocholic acid; 3alpha,7beta,12alpha-trihydroxy-5beta-cholan-24-oic acid; 3alpha,7beta,12alpha-trihydroxy-5beta-cholanic acid; 7beta-hydroxyisocholic acid; 7-epicholic acid [extracellular space]
   Genes: Abcc3 or Abcb11 or Abcc2 or Abcc4

991. Ursocholic acid transport via sodium cotransport (UCHOLt2)
   2 sodium [extracellular space] + ursocholic acid; 3alpha,7beta,12alpha-trihydroxy-5beta-cholan-24-oic acid; 3alpha,7beta,12alpha-trihydroxy-5beta-cholanic acid; 7beta-hydroxyisocholic acid; 7-epicholic acid [extracellular space] -> 2 sodium [cytosol] + ursocholic acid; 3alpha,7beta,12alpha-trihydroxy-5beta-cholan-24-oic acid; 3alpha,7beta,12alpha-trihydroxy-5beta-cholanic acid; 7beta-hydroxyisocholic acid; 7-epicholic acid [cytosol]
   Genes: Slc10a1 or Slc10a2

992. Zinc (Zn2+)-Iron (Fe2+) Permease (ZIP), TCDB:2.A.55.2.3 (r2073)
   H+ [extracellular space] + zinc [extracellular space] -> H+ [cytosol] + zinc [cytosol]
   Genes: Slc39a12 or Slc39a4 or Slc30a8 or Slc30a10 or Slc39a13 or Slc39a8 or Slc39a14 or Slc11a1 or Slc39a9 or Slc39a6 or Slc39a5 or Slc39a3 or Slc39a11 or Slc39a10 or Slc39a1 or Slc30a9

993. Zinc extracellular transport (r2465)
   zinc [cytosol] -> zinc [extracellular space]
   Genes: Slc30a4 or Slc30a1